Carbon fixation pathways in prokaryotes in Borrelia burgdorferi (strain ZS7)
Subsystem of Path2Models BMID000000141598, a genome-scale metabolic model of Borrelia burgdorferi (strain ZS7). It holds 6 reactions and 5 genes.
The model assigns no subsystems; reactions are grouped by the KEGG pathway of their KEGG reaction, so a group may be only a fragment of its pathway. Arrows are two-way because the pipeline did not curate directions.

1. Acetyl-CoA:acetyl-CoA C-acetyltransferase (MNXR341_i), EC 2.3.1.16, 2.3.1.9
   CoA + acetoacetyl-CoA(4-) <-> 2 acetyl-CoA(4-)  (intracellular)
   Genes: BbuZS7_0109
   KEGG R00238

2. acetyl-CoA:phosphate acetyltransferase (MNXR4502_i), EC 2.3.1.8
   CoA + acetyl phosphate(2-) <-> acetyl-CoA(4-) + phosphate  (intracellular)
   Genes: BbuZS7_0602
   KEGG R00230

3. ATP:acetate phosphotransferase (MNXR390_i), EC 2.7.2.1, 2.7.2.15
   acetyl phosphate(2-) + ADP <-> acetate + ATP  (intracellular)
   Genes: BbuZS7_0641
   KEGG R00315

4. 5,10-methylenetetrahydrofolate:NADP+ oxidoreductase (MNXR3642_i), EC 1.5.1.5
   (6R)-5,10-methylenetetrahydrofolate + NADP(+) <-> (6R)-5,10-methenyltetrahydrofolate + NADPH  (intracellular)
   Genes: BbuZS7_0026
   KEGG R01220

5. 5,10-Methenyltetrahydrofolate 5-hydrolase (decyclizing) (MNXR3641_i), EC 3.5.4.9, 6.3.4.3
   H2O + (6R)-5,10-methenyltetrahydrofolate <-> H(+) + 10-formyltetrahydrofolate(2-)  (intracellular)
   Genes: BbuZS7_0026
   KEGG R01655

6. ATP:pyruvate,water phosphotransferase (MNXR4414_i), EC 2.7.9.2
   H2O + pyruvate + ATP <-> 2 H(+) + AMP + phosphoenolpyruvate + phosphate  (intracellular)
   Genes: BbuZS7_0352
   KEGG R00199

Genes: BbuZS7_0109, BbuZS7_0602, BbuZS7_0641, BbuZS7_0026, BbuZS7_0352